Path2Models BMID000000140249: Porphyrin and chlorophyll metabolism
Organism: Granulicella mallensis (strain ATCC BAA-1857 / DSM 23137 / MP5ACTX8)
47 reactions and 34 genes.
The model assigns no subsystems; reactions are grouped by the KEGG pathway of their KEGG reaction, so a group may be only a fragment of its pathway. Arrows are two-way because the pipeline did not curate directions.

1. Bilirubin beta-diglucuronide glucuronosohydrolase, EC 1.-.-.-, 3.2.1.31
   bis(beta-glucosyluronate)bilirubin + 2 H2O + 3 AH2 <=> 2 D-glucopyranuronate + 3 an oxidized electron acceptor + D-Urobilinogen  (intracellular)
   Genes: AciX8_2662

2. protoheme IX farnesyltransferase, EC 2.5.1.-
   H2O + heme b + Farnesyl diphosphate <=> diphosphate(3-) + ferroheme o  (intracellular)
   Genes: AciX8_3806

3. R07412
   ferroheme o <=> heme a  (intracellular)
   Genes: AciX8_2682

4. L-glutamate:tRNA(Glu) ligase (AMP-forming), EC 6.1.1.17, 6.1.1.24
   ATP + L-glutamate + tRNA(Glu) <=> diphosphate(3-) + AMP + L-glutamyl-tRNA(Glu)  (intracellular)
   Genes: AciX8_3915 or AciX8_4509

5. L-glutamate-semialdehyde: NADP+ oxidoreductase(L-glutamyl-tRNA(Glu)-forming), EC 1.2.1.70
   H(+) + NADPH + L-glutamyl-tRNA(Glu) <=> (S)-4-amino-5-oxopentanoic acid zwitterion + NADP(+) + tRNA(Glu)  (intracellular)
   Genes: AciX8_3416

6. (S)-4-Amino-5-oxopentanoate 4,5-aminomutase, EC 5.4.3.8
   5-aminolevulinate <=> (S)-4-amino-5-oxopentanoic acid zwitterion  (intracellular)
   Genes: AciX8_4399

7. R05812, EC 1.3.1.54
   H(+) + cobalt-precorrin-6A + NADPH <=> NADP(+) + cobalt-dihydro-precorrin 6  (intracellular)
   Genes: AciX8_1801

8. precorrin-6Y:NADP+ oxidoreductase, EC 1.3.1.54
   H(+) + H(+) + precorrin-6A + NADPH <=> NADP(+) + precorrin-6B  (intracellular)
   Genes: AciX8_1801

9. S-Adenosyl-L-methionine:1-precorrin-6Y C5,15-methyltransferase (C-12-decarboxylating), EC 2.1.1.132
   2 H(+) + CO(2) + precorrin-8X(7-) + 2 S-adenosyl-L-homocysteine <=> 2 S-adenosyl-L-methionine + precorrin-6B  (intracellular)
   Genes: AciX8_1798

10. coproporphyrinogen-III:S-adenosyl-L-methionine oxidoreductase(decarboxylating), EC 1.3.99.22
   2 CO(2) + 2 5'-deoxyadenosine + protoporphyrinogen(2-) + 2 L-methionine zwitterion <=> 2 S-adenosyl-L-methionine + coproporphyrinogen III(4-)  (intracellular)
   Genes: AciX8_1631

11. S-adenosyl-L-methionine:uroporphyrin-III C-methyltransferase, EC 2.1.1.107
   H(+) + 2 S-adenosyl-L-homocysteine + dihydrosirohydrochlorin <=> 2 S-adenosyl-L-methionine + uroporphyrinogen III(8-)  (intracellular)
   Genes: AciX8_3404

12. S-adenosyl-L-methionine:cobalt-factor-II C20-methyltransferase, EC 2.1.1.151
   H(+) + S-adenosyl-L-homocysteine + cobalt-factor III <=> S-adenosyl-L-methionine + cobalt-sirohydrochlorin  (intracellular)
   Genes: AciX8_1797

13. R05809, EC 2.1.1.131
   S-adenosyl-L-homocysteine + cobalt-precorrin 4 <=> S-adenosyl-L-methionine + cobalt-precorrin 3  (intracellular)
   Genes: AciX8_1797

14. cobalt-precorrin-4 methyltransferase, EC 2.1.1.133
   H(+) + S-adenosyl-L-homocysteine + cobalt-precorrin 5 <=> S-adenosyl-L-methionine + cobalt-precorrin 4  (intracellular)
   Genes: AciX8_1800

15. S-adenosyl-L-methionine:precorrin-4 C20-methyltransferase, EC 2.1.1.130
   H(+) + precorrin-3A(7-) + S-adenosyl-L-homocysteine <=> S-adenosyl-L-methionine + dihydrosirohydrochlorin  (intracellular)
   Genes: AciX8_1797

16. S-adenosyl-L-methionine:precorrin-3B C17-methyltransferase, EC 2.1.1.131
   2 H(+) + precorrin-4(8-) + S-adenosyl-L-homocysteine <=> precorrin-3B(7-) + S-adenosyl-L-methionine  (intracellular)
   Genes: AciX8_1797

17. S-adenosyl-L-methionine:precorrin-4 C11 methyltransferase, EC 2.1.1.133
   H(+) + precorrin-5(8-) + S-adenosyl-L-homocysteine <=> precorrin-4(8-) + S-adenosyl-L-methionine  (intracellular)
   Genes: AciX8_1800

18. R05219, EC 2.1.1.152
   2 H(+) + precorrin-6A + S-adenosyl-L-homocysteine + acetate <=> precorrin-5(8-) + S-adenosyl-L-methionine + H2O  (intracellular)
   Genes: AciX8_1802

19. precorrin-3A,NADH:oxygen oxidoreductase (20-hydroxylating), EC 1.14.13.83
   H(+) + NADH(2-) + precorrin-3A(7-) + dioxygen <=> precorrin-3B(7-) + H2O + NAD(+)  (intracellular)
   Genes: AciX8_1795

20. S-Adenosyl-L-methionine:uroporphyrin-III C-methyltransferase, EC 1.3.1.76, 2.1.1.107
   H(+) + NADH(2-) + sirohydrochlorin <=> NAD(+) + dihydrosirohydrochlorin  (intracellular)
   Genes: AciX8_2762

21. Uroporphyrinogen-III carboxy-lyase, EC 4.1.1.37
   4 H(+) + uroporphyrinogen III(8-) <=> 4 CO(2) + coproporphyrinogen III(4-)  (intracellular)
   Genes: AciX8_4047

22. Uroporphyrinogen I carboxy-lyase, EC 4.1.1.37
   4 H(+) + uroporphyrinogen I <=> 4 CO(2) + coproporphyrinogen I  (intracellular)
   Genes: AciX8_4047

23. L-threonine-O-3-phosphate carboxy-lyase, EC 4.1.1.81
   H(+) + O-phosphonato-L-threonine(2-) <=> CO(2) + (R)-1-ammoniopropan-2-yl phosphate(1-)  (intracellular)
   Genes: AciX8_3098

24. adenosylcobyric acid:(R)-1-aminopropan-2-yl phosphate ligase, EC 6.3.1.10
   H(+) + ADP + adenosylcobinamide phosphate(1-) + phosphate <=> (R)-1-ammoniopropan-2-yl phosphate(1-) + ATP + adenosylcobyrate  (intracellular)
   Genes: AciX8_3097

25. R05225, EC 6.3.5.10
   4 H(+) + 4 ADP + adenosylcobyrate + 4 L-glutamate + 4 phosphate <=> adenosylcob(III)yrinate a,c-diamide + 4 H2O + 4 ATP + 4 L-glutamine zwitterion  (intracellular)
   Genes: AciX8_3096

26. R05224, EC 6.3.5.9
   2 H2O + 2 ATP + 2 L-glutamine zwitterion + hydrogenobyrinate <=> 2 H(+) + 2 ADP + 2 L-glutamate + 2 phosphate + hydrogenobyrinate a,c-diamide  (intracellular)
   Genes: AciX8_3089

27. cobyrinate:L-glutamine amido-ligase (ADP-forming), EC 6.3.5.11
   2 H(+) + 2 ADP + 2 L-glutamate + 2 phosphate + cob(II)yrinic acid a,c diamide(4-) <=> cob(II)yrinate(6-) + 2 H2O + 2 ATP + 2 L-glutamine zwitterion  (intracellular)
   Genes: AciX8_3089

28. R05814, EC 5.4.1.2
   cob(II)yrinate(6-) <=> cobalt-precorrin-8X  (intracellular)
   Genes: AciX8_1796

29. hydrogenobyrinic-acid-a,c-diamide:cobalt cobalt-ligase (ADP-forming), EC 6.6.1.2
   H2O + ATP + Co(2+) + hydrogenobyrinate a,c-diamide <=> 3 H(+) + ADP + phosphate + cob(II)yrinic acid a,c diamide(4-)  (intracellular)
   Genes: AciX8_3086

30. adenosylcobyric acid:(R)-1-aminopropan-2-ol ligase (ADP-forming), EC 6.3.1.10
   H(+) + adenosylcobinamide + ADP + phosphate <=> (2R)-2-hydroxypropylammonium + ATP + adenosylcobyrate  (intracellular)
   Genes: AciX8_3097

31. adenosylcobinamide amidohydrolase, EC 3.5.1.90
   H2O + adenosylcobinamide <=> (2R)-2-hydroxypropylammonium + adenosylcobyrate  (intracellular)
   Genes: AciX8_3097

32. Coproporphyrinogen:oxygen oxidoreductase(decarboxylating), EC 1.3.3.3
   2 H(+) + dioxygen + coproporphyrinogen III(4-) <=> 2 CO(2) + 2 H2O + protoporphyrinogen(2-)  (intracellular)
   Genes: AciX8_1631

33. protoporphyrinogen-IX:oxygen oxidoreductase, EC 1.3.3.4
   3 hydrogen peroxide + Protoporphyrin <=> protoporphyrinogen(2-) + 3 dioxygen  (intracellular)
   Genes: AciX8_4140

34. protoporphyrinogen IX:menaquinone oxidoreductase, EC 1.3.5.3
   Protoporphyrin + 3 Menaquinol <=> protoporphyrinogen(2-) + 3 Menaquinone  (intracellular)
   Genes: AciX8_4140

35. Hydroxymethylbilane hydro-lyase(cyclizing), EC 4.2.1.75
   H2O + uroporphyrinogen III(8-) <=> preuroporphyrinogen(8-)  (intracellular)
   Genes: AciX8_0891 or AciX8_3404

36. porphobilinogen:(4-[2-carboxyethyl]-3-[carboxymethyl]pyrrol-2-yl)methyltransferase (hydrolysing), EC 2.5.1.61, 4.2.1.24, 4.3.1.8
   H2O + 4 porphobilinogen(1-) <=> 4 NH4(+) + preuroporphyrinogen(8-)  (intracellular)
   Genes: AciX8_3414

37. R05222, EC 2.7.7.62
   H(+) + GTP + adenosylcobinamide phosphate(1-) <=> diphosphate(3-) + adenosylcobinamide-GDP  (intracellular)
   Genes: AciX8_3088

38. R05223, EC 2.7.8.26
   H(+) + GMP(3-) + adenosylcobalamin <=> adenosylcobinamide-GDP + alpha-ribazole  (intracellular)
   Genes: AciX8_3091

39. protoheme ferro-lyase (protoporphyrin-forming), EC 4.99.1.1
   2 H(+) + heme b <=> Fe(2+) + Protoporphyrin  (intracellular)
   Genes: AciX8_4043

40. S-Adenosyl-L-methionine:uroporphyrin-III C-methyltransferase, EC 4.99.1.4
   H(+) + 2 H(+) + siroheme <=> Fe(2+) + sirohydrochlorin  (intracellular)
   Genes: AciX8_2762

41. Magnesium-protoporphyrin IX chelatase, EC 6.6.1.1
   H2O + ATP + Mg(2+) + Protoporphyrin <=> 3 H(+) + ADP + phosphate + Mg-protoporphyrin  (intracellular)
   Genes: AciX8_1179 or AciX8_3087

42. 5-aminolevulinate hydro-lyase (adding 5-aminolevulinate and cyclizing; porphobilinogen-forming), EC 4.2.1.24
   H(+) + 2 H2O + porphobilinogen(1-) <=> 2 5-aminolevulinate  (intracellular)
   Genes: AciX8_4849

43. Precorrin 8X 11,12-methylmutase, EC 5.4.1.2
   H(+) + precorrin-8X(7-) <=> hydrogenobyrinate  (intracellular)
   Genes: AciX8_1796

44. Nicotinate-nucleotide:dimethylbenzimidazole phospho-D-ribosyltransferase, EC 2.4.2.21
   H(+) + alpha-ribazole 5'-phosphate(2-) + nicotinate <=> 5,6-dimethylbenzimidazole + nicotinate beta-D-ribonucleotide  (intracellular)
   Genes: AciX8_3090

45. cobalt-precorrin 5A acylhydrolase, EC 3.7.1.12
   H(+) + acetaldehyde + Cobalt-precorrin 5B <=> 2 H(+) + H2O + cobalt-precorrin 5  (intracellular)
   Genes: AciX8_1799

46. R05221, EC 2.7.1.156
   H(+) + ADP + adenosylcobinamide phosphate(1-) <=> ATP + adenosylcobinamide  (intracellular)
   Genes: AciX8_3088

47. R06558, EC 2.7.1.156
   H(+) + GTP + adenosylcobinamide <=> H(+) + GDP(2-) + adenosylcobinamide phosphate(1-)  (intracellular)
   Genes: AciX8_3088